One subsystem of 1752-0509-4-140-s5 (pvilaca/metabolicmodels), a genome-scale metabolic model of Mus musculus: 111 reactions and 6 genes.

1. Carnitine O-palmitoyltransferase
   Adrenyl coenzyme A + L-Carnitine => Adrenyl carnitine + CoA  (cytosol)
   Genes: (Cpt1b) or (Cpt1b) or (Cpt1b) or (Cpt1c) or (Cpt1a) or (Cpt1b)

2. Transport into the mitochondria (carnitine)
   Adrenyl carnitine [cytosol] => Adrenyl carnitine [mitochondrion]
   Genes: (Slc25a20) or (Slc25a20)

3. Carnitine transferase
   Adrenyl carnitine + CoA => Adrenyl coenzyme A + L-Carnitine  (mitochondrion)
   Genes: Cpt2

4. Carnitine O-aceyltransferase, mitochondrial
   CoA + Propionyl-carnitine <=> L-Carnitine + Propanoyl-CoA  (mitochondrion)
   Genes: Crat

5. 2,6 dimethylheptanoly CoA carnitine transferase
   CoA + 2,6 dimethylheptanoyl carnitine <=> L-Carnitine + 2,6 dimethylheptanoyl-CoA  (mitochondrion)

6. DMNONCRNCPT2
   CoA + 4,8 dimethylnonanoyl carnitine <=> L-Carnitine + 4,8 dimethylnonanoyl-CoA  (mitochondrion)

7. Carnitine transferase
   Arachidyl coenzyme A + L-Carnitine => Arachidyl carnitine + CoA  (cytosol)
   Genes: (Cpt1b) or (Cpt1a) or (Cpt1b) or (Cpt1b) or (Cpt1b) or (Cpt1c)

8. Transport into the mitochondria (carnitine)
   Arachidyl carnitine [cytosol] => Arachidyl carnitine [mitochondrion]
   Genes: Slc25a20

9. Carnitine transferase
   Arachidyl carnitine + CoA => Arachidyl coenzyme A + L-Carnitine  (mitochondrion)
   Genes: Cpt2

10. Carnitine O-palmitoyltransferase, EC 2.3.1.21
   L-Carnitine + Palmitoyl-CoA (n-C16:0CoA) => CoA + L-Palmitoylcarnitine  (cytosol)
   Genes: (Cpt1c) or (Cpt1b) or (Cpt1a) or (Cpt1b) or (Cpt1b) or (Cpt1b)

11. C160 transport into the mitochondria
   L-Palmitoylcarnitine [cytosol] => L-Palmitoylcarnitine [mitochondrion]
   Genes: Slc25a20

12. C160 transport into the mitochondria, EC 2.3.1.21
   CoA + L-Palmitoylcarnitine => L-Carnitine + Palmitoyl-CoA (n-C16:0CoA)  (mitochondrion)
   Genes: Cpt2

13. Carnitine O-palmitoyltransferase
   L-Carnitine + Hexadecenoyl-CoA (n-C16:1CoA) => CoA + Hexadecenoyl carnitine  (cytosol)
   Genes: (Cpt1b) or (Cpt1b) or (Cpt1b) or (Cpt1c) or (Cpt1a) or (Cpt1b)

14. C161 transport into the mitochondria
   Hexadecenoyl carnitine [cytosol] => Hexadecenoyl carnitine [mitochondrion]
   Genes: Slc25a20

15. C161 transport into the mitochondria
   CoA + Hexadecenoyl carnitine => L-Carnitine + Hexadecenoyl-CoA (n-C16:1CoA)  (mitochondrion)
   Genes: Cpt2

16. Carnitine O-palmitoyltransferase
   L-Carnitine + Trans-Hexadec-2-enoyl-CoA => CoA + Trans-Hexadec-2-enoyl carnitine  (cytosol)
   Genes: (Cpt1c) or (Cpt1b) or (Cpt1b) or (Cpt1b) or (Cpt1a) or (Cpt1b)

17. C161 transport into the mitochondria
   Trans-Hexadec-2-enoyl carnitine [cytosol] => Trans-Hexadec-2-enoyl carnitine [mitochondrion]
   Genes: Slc25a20

18. C161 transport into the mitochondria
   CoA + Trans-Hexadec-2-enoyl carnitine => L-Carnitine + Trans-Hexadec-2-enoyl-CoA  (mitochondrion)
   Genes: Cpt2

19. Carnitine O-stearoyl transferase
   L-Carnitine + Stearoyl-CoA (n-C18:0CoA) => CoA + Stearoylcarnitine  (cytosol)
   Genes: (Cpt1b) or (Cpt1b) or (Cpt1c) or (Cpt1b) or (Cpt1a) or (Cpt1b)

20. C180 transport into the mitochondria
   Stearoylcarnitine [cytosol] => Stearoylcarnitine [mitochondrion]
   Genes: Slc25a20

21. Carnitine O-stearoyl transferase
   CoA + Stearoylcarnitine => L-Carnitine + Stearoyl-CoA (n-C18:0CoA)  (mitochondrion)
   Genes: Cpt2

22. Carnitine octadecenoyl transferase
   L-Carnitine + Octadecenoyl-CoA (n-C18:1CoA) => CoA + Octadecenoyl carnitine  (cytosol)
   Genes: (Cpt1c) or (Cpt1b) or (Cpt1a) or (Cpt1b) or (Cpt1b) or (Cpt1b)

23. C181 transport into the mitochondria
   Octadecenoyl carnitine [cytosol] => Octadecenoyl carnitine [mitochondrion]
   Genes: Slc25a20

24. Carnitine octadecenoyl transferase
   CoA + Octadecenoyl carnitine => L-Carnitine + Octadecenoyl-CoA (n-C18:1CoA)  (mitochondrion)
   Genes: Cpt2

25. Carnitine C20:4 transferase
   C20:4-CoA + L-Carnitine => C20:4 carnitine + CoA  (cytosol)
   Genes: (Cpt1a) or (Cpt1b) or (Cpt1b) or (Cpt1b) or (Cpt1b) or (Cpt1c)

26. Arachidonic acid transport into the mitochondria
   C20:4 carnitine [cytosol] => C20:4 carnitine [mitochondrion]

27. Arachidonic acid transport into the mitochondria
   C20:4 carnitine + CoA => C20:4-CoA + L-Carnitine  (mitochondrion)
   Genes: Cpt2

28. Carnitine C22:6 transferase
   Cervonyl coenzyme A + L-Carnitine => Cervonyl carnitine + CoA  (cytosol)
   Genes: (Cpt1c) or (Cpt1b) or (Cpt1a) or (Cpt1b) or (Cpt1b) or (Cpt1b)

29. C226 transport into the mitochondria
   Cervonyl carnitine [cytosol] => Cervonyl carnitine [mitochondrion]

30. C226 transport into the mitochondria
   Cervonyl carnitine + CoA => Cervonyl coenzyme A + L-Carnitine  (mitochondrion)
   Genes: Cpt2

31. Carnitine O-palmitoyltransferase
   Clupanodonyl CoA + L-Carnitine => Clupanodonyl carnitine + CoA  (cytosol)
   Genes: (Cpt1b) or (Cpt1b) or (Cpt1b) or (Cpt1c) or (Cpt1a) or (Cpt1b)

32. Transport into the mitochondria (carnitine)
   Clupanodonyl carnitine [cytosol] => Clupanodonyl carnitine [mitochondrion]
   Genes: Slc25a20

33. Carnitine transferase
   Clupanodonyl carnitine + CoA => Clupanodonyl CoA + L-Carnitine  (mitochondrion)
   Genes: Cpt2

34. CSNAT
   Acetyl-CoA + L-Carnitine => O Acetylcarnitine C9H17NO4 + CoA  (cytosol)

35. Carnitine O acetyltransferase, EC 2.3.1.7
   Acetyl-CoA + L-Carnitine <=> O Acetylcarnitine C9H17NO4 + CoA  (cytosol)

36. Carnitine O-aceyltransferase, peroxisomal
   L-Carnitine + Propanoyl-CoA <=> CoA + Propionyl-carnitine  (peroxisome)
   Genes: Crat

37. Transport into the cytosol from peroxisome (carnitine)
   Propionyl-carnitine [peroxisome] => Propionyl-carnitine [cytosol]

38. Transport into the mitochondria from cytosol (carnitine)
   Propionyl-carnitine [cytosol] => Propionyl-carnitine [mitochondrion]

39. Carnitine O-palmitoyltransferase
   L-Carnitine + Docosa-4,7,10,13,16-pentaenoyl coenzyme A => CoA + Docosa-4,7,10,13,16-pentaenoyl carnitine  (cytosol)
   Genes: (Cpt1b) or (Cpt1b) or (Cpt1b) or (Cpt1c) or (Cpt1a) or (Cpt1b)

40. Transport into the mitochondria (carnitine)
   Docosa-4,7,10,13,16-pentaenoyl carnitine [cytosol] => Docosa-4,7,10,13,16-pentaenoyl carnitine [mitochondrion]
   Genes: Slc25a20

41. Carnitine transferase
   CoA + Docosa-4,7,10,13,16-pentaenoyl carnitine => L-Carnitine + Docosa-4,7,10,13,16-pentaenoyl coenzyme A  (mitochondrion)
   Genes: Cpt2

42. Carnitine O-palmitoyltransferase
   L-Carnitine + Dihomo-gamma-linolenyl coenzyme A => CoA + Dihomo-gamma-linolenyl carnitine  (cytosol)
   Genes: (Cpt1b) or (Cpt1b) or (Cpt1b) or (Cpt1c) or (Cpt1a) or (Cpt1b)

43. Transport into the mitochondria (carnitine)
   Dihomo-gamma-linolenyl carnitine [cytosol] => Dihomo-gamma-linolenyl carnitine [mitochondrion]
   Genes: Slc25a20

44. Carnitine transferase
   CoA + Dihomo-gamma-linolenyl carnitine => L-Carnitine + Dihomo-gamma-linolenyl coenzyme A  (mitochondrion)
   Genes: Cpt2

45. Carnitine fatty-acyl transferase
   L-Carnitine + 2,6 dimethylheptanoyl-CoA <=> CoA + 2,6 dimethylheptanoyl carnitine  (cytosol)

46. 2,6 dimethylheptanoyl crn transport
   2,6 dimethylheptanoyl carnitine [cytosol] <=> 2,6 dimethylheptanoyl carnitine [mitochondrion]

47. DMNONCOACRNCPT1
   L-Carnitine + 4,8 dimethylnonanoyl-CoA <=> CoA + 4,8 dimethylnonanoyl carnitine  (cytosol)

48. 4,8 dimethylnonanoyl crn transport
   4,8 dimethylnonanoyl carnitine [cytosol] <=> 4,8 dimethylnonanoyl carnitine [mitochondrion]

49. Carnitine O-palmitoyltransferase
   L-Carnitine + Eicosatetranoyl coenzyme A => CoA + Eicosatetranoyl carnitine  (cytosol)
   Genes: (Cpt1b) or (Cpt1b) or (Cpt1b) or (Cpt1c) or (Cpt1a) or (Cpt1b)

50. Transport into the mitochondria (carnitine)
   Eicosatetranoyl carnitine [cytosol] => Eicosatetranoyl carnitine [mitochondrion]
   Genes: Slc25a20

51. Carnitine transferase
   CoA + Eicosatetranoyl carnitine => L-Carnitine + Eicosatetranoyl coenzyme A  (mitochondrion)
   Genes: Cpt2

52. Carnitine O-palmitoyltransferase
   L-Carnitine + Trans-Octadec-2-enoyl-CoA => CoA + Elaidic carnitine  (cytosol)
   Genes: (Cpt1b) or (Cpt1b) or (Cpt1b) or (Cpt1c) or (Cpt1a) or (Cpt1b)

53. Transport into the mitochondria (carnitine)
   Elaidic carnitine [cytosol] => Elaidic carnitine [mitochondrion]
   Genes: Slc25a20

54. Carnitine transferase
   CoA + Elaidic carnitine => L-Carnitine + Trans-Octadec-2-enoyl-CoA  (mitochondrion)
   Genes: Cpt2

55. Carnitine O-palmitoyltransferase
   L-Carnitine + Hexacosanoyl CoA n C260CoA C47H82N7O17P3S => CoA + Hexacosanoyl carnitine  (cytosol)
   Genes: (Cpt1b) or (Cpt1b) or (Cpt1b) or (Cpt1c) or (Cpt1a) or (Cpt1b)

56. Transport into the mitochondria (carnitine)
   Hexacosanoyl carnitine [cytosol] => Hexacosanoyl carnitine [mitochondrion]
   Genes: Slc25a20

57. Carnitine transferase
   CoA + Hexacosanoyl carnitine => L-Carnitine + Hexacosanoyl CoA n C260CoA C47H82N7O17P3S  (mitochondrion)
   Genes: Cpt2

58. Carnitine fatty-acyl transferase
   L-Carnitine + Heptadecanoyl coa => CoA + Heptadecanoyl carnitine  (cytosol)
   Genes: (Cpt1b) or (Cpt1b) or (Cpt1a) or (Cpt1c) or (Cpt1b)

59. Heptadecanoate transport into the mitochondria
   Heptadecanoyl carnitine [cytosol] => Heptadecanoyl carnitine [mitochondrion]
   Genes: Slc25a20

60. Heptadecanoate transport into the mitochondria
   CoA + Heptadecanoyl carnitine => L-Carnitine + Heptadecanoyl coa  (mitochondrion)
   Genes: Cpt2

61. Carnitine O-palmitoyltransferase
   L-Carnitine + Lignocericyl coenzyme A => CoA + Lignoceryl carnitine  (cytosol)
   Genes: (Cpt1b) or (Cpt1b) or (Cpt1b) or (Cpt1c) or (Cpt1a) or (Cpt1b)

62. Transport into the mitochondria (carnitine)
   Lignoceryl carnitine [cytosol] => Lignoceryl carnitine [mitochondrion]
   Genes: Slc25a20

63. Transport into the mitochondria (carnitine)
   CoA + Lignoceryl carnitine => L-Carnitine + Lignocericyl coenzyme A  (mitochondrion)
   Genes: Cpt2

64. Carnitine O-palmitoyltransferase
   L-Carnitine + Linoelaidyl coenzyme A => CoA + Linoelaidyl carnitine  (cytosol)
   Genes: (Cpt1b) or (Cpt1b) or (Cpt1b) or (Cpt1c) or (Cpt1a) or (Cpt1b)

65. Transport into the mitochondria (carnitine)
   Linoelaidyl carnitine [cytosol] => Linoelaidyl carnitine [mitochondrion]
   Genes: Slc25a20

66. Carnitine transferase
   CoA + Linoelaidyl carnitine => L-Carnitine + Linoelaidyl coenzyme A  (mitochondrion)
   Genes: Cpt2

67. Carnitine O-palmitoyltransferase
   L-Carnitine + Linoleic coenzyme A => CoA + Linoleyl carnitine  (cytosol)
   Genes: (Cpt1b) or (Cpt1b) or (Cpt1b) or (Cpt1c) or (Cpt1a) or (Cpt1b)

68. Transport into the mitochondria (carnitine)
   Linoleyl carnitine [cytosol] => Linoleyl carnitine [mitochondrion]
   Genes: Slc25a20

69. Carnitine transferase
   CoA + Linoleyl carnitine => L-Carnitine + Linoleic coenzyme A  (mitochondrion)
   Genes: Cpt2

70. Carnitine O-palmitoyltransferase
   L-Carnitine + Alpha-Linolenoyl-CoA => CoA + Alpha-linolenyl carnitine  (cytosol)
   Genes: (Cpt1b) or (Cpt1b) or (Cpt1b) or (Cpt1c) or (Cpt1a) or (Cpt1b)

71. Transport into the mitochondria (carnitine)
   Alpha-linolenyl carnitine [cytosol] => Alpha-linolenyl carnitine [mitochondrion]
   Genes: Slc25a20

72. Carnitine transferase
   CoA + Alpha-linolenyl carnitine => L-Carnitine + Alpha-Linolenoyl-CoA  (mitochondrion)
   Genes: Cpt2

73. Carnitine O-palmitoyltransferase
   L-Carnitine + Gamma-linolenoyl-CoA => CoA + Gamma-linolenyl carnitine  (cytosol)
   Genes: (Cpt1b) or (Cpt1b) or (Cpt1b) or (Cpt1c) or (Cpt1a) or (Cpt1b)

74. Transport into the mitochondria (carnitine)
   Gamma-linolenyl carnitine [cytosol] => Gamma-linolenyl carnitine [mitochondrion]
   Genes: Slc25a20

75. Carnitine transferase
   CoA + Gamma-linolenyl carnitine => L-Carnitine + Gamma-linolenoyl-CoA  (mitochondrion)
   Genes: Cpt2

76. Carnitine O-palmitoyltransferase
   L-Carnitine + Nervonyl coenzyme A => CoA + Nervonyl carnitine  (cytosol)
   Genes: (Cpt1b) or (Cpt1b) or (Cpt1b) or (Cpt1c) or (Cpt1a) or (Cpt1b)

77. Transport into the mitochondria (carnitine)
   Nervonyl carnitine [cytosol] => Nervonyl carnitine [mitochondrion]
   Genes: Slc25a20

78. Carnitine transferase
   CoA + Nervonyl carnitine => L-Carnitine + Nervonyl coenzyme A  (mitochondrion)
   Genes: Cpt2

79. Carnitine fatty-acyl transferase
   L-Carnitine + Pentadecanoyl Coenzyme A => CoA + Pendtadenoyl carnitine  (cytosol)
   Genes: (Cpt1b) or (Cpt1b) or (Cpt1b) or (Cpt1a) or (Cpt1c) or (Cpt1b)

80. Pentadecanoate transport into the mitochondria
   Pendtadenoyl carnitine [cytosol] => Pendtadenoyl carnitine [mitochondrion]
   Genes: Slc25a20

81. Pentadecanoate transport into the mitochondria
   CoA + Pendtadenoyl carnitine => L-Carnitine + Pentadecanoyl Coenzyme A  (mitochondrion)
   Genes: Cpt2

82. Carnitine fatty-acyl transferase
   Rtotal2coa c + L-Carnitine => Rtotal2crn c + CoA  (cytosol)
   Genes: (Cpt1b) or (Cpt1b) or (Cpt1b) or (Cpt1a) or (Cpt1c) or (Cpt1b)

83. R group transport into the mitochondria
   Rtotal2crn c [cytosol] => Rtotal2crn c [mitochondrion]
   Genes: Slc25a20

84. R group transport into the mitochondria
   Rtotal2crn c + CoA => Rtotal2coa c + L-Carnitine  (mitochondrion)
   Genes: Cpt2

85. Carnitine fatty-acyl transferase
   Rtotal3coa c + L-Carnitine => Rtotal3crn c + CoA  (cytosol)
   Genes: (Cpt1b) or (Cpt1b) or (Cpt1b) or (Cpt1a) or (Cpt1c) or (Cpt1b)

86. R group transport into the mitochondria
   Rtotal3crn c [cytosol] => Rtotal3crn c [mitochondrion]
   Genes: Slc25a20

87. R group transport into the mitochondria
   Rtotal3crn c + CoA => Rtotal3coa c + L-Carnitine  (mitochondrion)
   Genes: Cpt2

88. Carnitine fatty-acyl transferase
   Rtotalcoa c + L-Carnitine => Rtotalcrn c + CoA  (cytosol)
   Genes: (Cpt1b) or (Cpt1b) or (Cpt1b) or (Cpt1a) or (Cpt1c) or (Cpt1b)

89. R group transport into the mitochondria
   Rtotalcrn c [cytosol] => Rtotalcrn c [mitochondrion]
   Genes: Slc25a20

90. R group transport into the mitochondria
   Rtotalcrn c + CoA => Rtotalcoa c + L-Carnitine  (mitochondrion)
   Genes: Cpt2

91. Carnitine O-palmitoyltransferase
   L-Carnitine + Stearidonyl coenzyme A => CoA + Stearidonyl carnitine  (cytosol)
   Genes: (Cpt1b) or (Cpt1b) or (Cpt1b) or (Cpt1c) or (Cpt1a) or (Cpt1b)

92. Transport into the mitochondria (carnitine)
   Stearidonyl carnitine [cytosol] => Stearidonyl carnitine [mitochondrion]
   Genes: Slc25a20

93. Carnitine transferase
   CoA + Stearidonyl carnitine => L-Carnitine + Stearidonyl coenzyme A  (mitochondrion)
   Genes: Cpt2

94. Carnitine O-palmitoyltransferase
   L-Carnitine + Tetracosapentaenoyl coenzyme A, n-3 => CoA + Tetracosapentaenoyl carnitine  (cytosol)
   Genes: (Cpt1b) or (Cpt1b) or (Cpt1b) or (Cpt1c) or (Cpt1a) or (Cpt1b)

95. Transport into the mitochondria (carnitine)
   Tetracosapentaenoyl carnitine [cytosol] => Tetracosapentaenoyl carnitine [mitochondrion]
   Genes: Slc25a20

96. Carnitine transferase
   CoA + Tetracosapentaenoyl carnitine => L-Carnitine + Tetracosapentaenoyl coenzyme A, n-3  (mitochondrion)
   Genes: Cpt2

97. Carnitine O-palmitoyltransferase
   L-Carnitine + Tetracosapentaenoyl coenzyme A, n-6 => CoA + Tetracosapentaenoyl carnitine  (cytosol)
   Genes: (Cpt1b) or (Cpt1b) or (Cpt1b) or (Cpt1c) or (Cpt1a) or (Cpt1b)

98. Transport into the mitochondria (carnitine)
   Tetracosapentaenoyl carnitine [cytosol] => Tetracosapentaenoyl carnitine [mitochondrion]
   Genes: Slc25a20

99. Carnitine transferase
   CoA + Tetracosapentaenoyl carnitine => L-Carnitine + Tetracosapentaenoyl coenzyme A, n-6  (mitochondrion)
   Genes: Cpt2

100. Carnitine O-palmitoyltransferase
   L-Carnitine + Tetracosatetraenoyl coenzyme A => CoA + Tetracosatetraenoyl carnitine  (cytosol)
   Genes: (Cpt1b) or (Cpt1b) or (Cpt1b) or (Cpt1c) or (Cpt1a) or (Cpt1b)

101. Transport into the mitochondria (carnitine)
   Tetracosatetraenoyl carnitine [cytosol] => Tetracosatetraenoyl carnitine [mitochondrion]
   Genes: Slc25a20

102. Carnitine transferase
   CoA + Tetracosatetraenoyl carnitine => L-Carnitine + Tetracosatetraenoyl coenzyme A  (mitochondrion)
   Genes: Cpt2

103. Carnitine O-palmitoyltransferase
   L-Carnitine + Timnodonyl coenzyme A => CoA + Timnodonyl carnitine  (cytosol)
   Genes: (Cpt1b) or (Cpt1b) or (Cpt1b) or (Cpt1c) or (Cpt1a) or (Cpt1b)

104. Transport into the mitochondria (carnitine)
   Timnodonyl carnitine [cytosol] => Timnodonyl carnitine [mitochondrion]
   Genes: Slc25a20

105. Carnitine transferase
   CoA + Timnodonyl carnitine => L-Carnitine + Timnodonyl coenzyme A  (mitochondrion)
   Genes: Cpt2

106. Carnitine O-palmitoyltransferase
   L-Carnitine + Tetradecanoyl-CoA (n-C14:0CoA) => CoA + Tetradecanoyl carnitine  (cytosol)
   Genes: (Cpt1b) or (Cpt1b) or (Cpt1a) or (Cpt1b) or (Cpt1c) or (Cpt1b)

107. Transport into the mitochondria (carnitine)
   Tetradecanoyl carnitine [cytosol] => Tetradecanoyl carnitine [mitochondrion]
   Genes: Slc25a20

108. Carnitine transferase
   CoA + Tetradecanoyl carnitine => L-Carnitine + Tetradecanoyl-CoA (n-C14:0CoA)  (mitochondrion)
   Genes: Cpt2

109. Carnitine O-palmitoyltransferase
   L-Carnitine + Vaccenyl coenzyme A => CoA + Vaccenyl carnitine  (cytosol)
   Genes: (Cpt1b) or (Cpt1b) or (Cpt1b) or (Cpt1c) or (Cpt1a) or (Cpt1b)

110. Transport into the mitochondria (carnitine)
   Vaccenyl carnitine [cytosol] => Vaccenyl carnitine [mitochondrion]
   Genes: Slc25a20

111. Carnitine transferase
   CoA + Vaccenyl carnitine => L-Carnitine + Vaccenyl coenzyme A  (mitochondrion)
   Genes: Cpt2

Genes: Cpt1b, Cpt1c, Cpt1a, Cpt2, Slc25a20, Crat

Subsystem: Carnitine shuttle